SalbSEED (Salb-GEM): Reactions with no subsystem (part 1 of 3)
Organism: Streptomyces albus J1074
392 reactions and 357 genes.

1. N-Acyl-L-aspartate amidohydrolase, EC 3.5.1.15
   H2O + N-Acyl-L-aspartate <=> L-Aspartate + Carboxylic acid  (cytosol_0)
   Genes: XNR_1793

2. aminopeptidase, EC 3.4.13.18
   H2O + gly-asp-L <=> Glycine + L-Aspartate  (cytosol_0)
   Genes: (XNR_3751 or XNR_4618 or XNR_2203) or XNR_4703 or (XNR_4308 or XNR_4303 or XNR_4863)

3. Gly-Phe aminopeptidase, EC 3.4.11.2
   H2O + Gly-Phe <=> Glycine + L-Phenylalanine  (cytosol_0)
   Genes: (XNR_3751 or XNR_4618 or XNR_2203) or XNR_4703 or (XNR_4308 or XNR_4303 or XNR_4863)

4. aminopeptidase, EC 3.4.13.18
   H2O + L-alanylglycine <=> Glycine + L-Alanine  (cytosol_0)
   Genes: (XNR_2203 or XNR_4618 or XNR_3751) or XNR_4703 or (XNR_4863 or XNR_4303 or XNR_4308)

5. Gly-Try aminopeptidase, EC 3.4.11.2
   H2O + Gly-Tyr <=> Glycine + L-Tyrosine  (cytosol_0)
   Genes: (XNR_2203 or XNR_4618 or XNR_3751) or XNR_4703 or (XNR_4863 or XNR_4308 or XNR_4303)

6. aminopeptidase, EC 3.4.13.18
   H2O + Gly-Gln <=> Glycine + L-Glutamine  (cytosol_0)
   Genes: (XNR_4618 or XNR_2203 or XNR_3751) or XNR_4703 or (XNR_4863 or XNR_4303 or XNR_4308)

7. Gly-Cys aminopeptidase, EC 3.4.11.2
   H2O + Gly-Cys <=> Glycine + L-Cysteine  (cytosol_0)
   Genes: (XNR_3751 or XNR_4618 or XNR_2203) or XNR_4703 or (XNR_4308 or XNR_4303 or XNR_4863)

8. methionyl aminopeptidase c
   H2O + gly-glu-L <=> L-Glutamate + Glycine  (cytosol_0)
   Genes: (XNR_3751 or XNR_4618 or XNR_2203) or XNR_4703 or (XNR_4863 or XNR_4303 or XNR_4308)

9. 10-Formyltetrahydrofolate:L-glutamate ligase (ADP-forming), EC 6.3.2.12, 6.3.2.17
   ATP + L-Glutamate + 10-Formyltetrahydrofolate => ADP + Phosphate + H+ + 10-Formyl-THF-L-glutamate  (cytosol_0)
   Genes: XNR_4331 and XNR_4331

10. methionyl aminopeptidase c
   H2O + ala-L-glu-L <=> L-Glutamate + L-Alanine  (cytosol_0)
   Genes: (XNR_4618 or XNR_2203 or XNR_3751) or XNR_4703 or (XNR_4308 or XNR_4303 or XNR_4863)

11. 4-Hydroxy-L-glutamate:2-oxoglutarate aminotransferase, EC 2.6.1.23
   2-Oxoglutarate + 4-Hydroxy-L-glutamate <=> L-Glutamate + 4-Hydroxy-2-oxoglutarate  (cytosol_0)
   Genes: XNR_3703 or XNR_2634 or XNR_5243 or XNR_3898 or XNR_5427

12. gamma glutamyltranspeptidase family protein c, EC 2.3.2.2
   L-Glutamate + H+ + L-3-Cyanoalanine => H2O + CO2 + gamma-Glutamyl-3-aminopropiononitrile  (cytosol_0)
   Genes: XNR_0492 or XNR_0482

13. ATP:L-glutamate 1-phosphotransferase, EC 2.7.2.13
   ATP + L-Glutamate + H+ <=> ADP + L-Glutamyl 1-phosphate  (cytosol_0)
   Genes: XNR_4920

14. GramNegativeBiomass auto biomass
   0.00309647 Calomide + 0.00309647 FAD + 0.219088 L-Glutamine + 0.00309647 GSH + 0.00309647 Ubiquinone-8 + 0.00309647 5-Methyltetrahydrofolate + 0.00309647 Riboflavin + 0.0160207 dATP + 0.00309647 Tetrahydrofolate + 0.179456 L-Serine + 0.200831 L-Asparagine + 0.0160207 dCTP + 0.00309647 Heme_c + 0.135407 GTP + 0.00309647 fe3 + 0.00309647 Cl- + 0.0250106 Bactoprenyl diphosphate + 0.246697 L-Arginine + DNA replication + RNA transcription + 0.010648 Isoheptadecanoylcardiolipin (B. subtilis) + 0.184355 L-Proline + 0.200831 L-Aspartate + 0.00309647 Zn2+ + 40.1102 ATP + 0.00309647 CoA + Protein biosynthesis + 0.211073 L-Threonine + 0.427934 L-Alanine + 0.010648 Anteisoheptadecanoylcardiolipin (B. subtilis) + 0.00309647 ACP + 0.219088 L-Glutamate + 0.00309647 Pyridoxal phosphate + 0.154519 L-Phenylalanine + 0.0250106 core oligosaccharide lipid A + 0.0841036 CTP + 0.0792636 L-Histidine + 0.010648 Dianteisoheptadecanoylphosphatidylglycerol + 0.00309647 NADP + 0.0761465 L-Cysteine + 0.00309647 Mn2+ + 0.0908319 UTP + 0.375389 L-Leucine + 0.00309647 Cu2+ + 0.00309647 S-Adenosyl-L-methionine + 0.010648 Diisoheptadecanoylphosphatidylethanolamine + 0.0160207 dGTP + 0.00309647 Sulfate + 0.010648 Dianteisoheptadecanoylphosphatidylethanolamine + 0.00309647 Ca2+ + 0.00309647 Fe2+ + 0.00309647 K+ + 0.010648 Diisoheptadecanoylphosphatidylglycerol + 0.010648 phosphatidylethanolamine dioctadecanoyl + 0.00309647 Spermidine + 0.00309647 Menaquinone 8 + 0.00309647 10-Formyltetrahydrofolate + 0.00309647 NAD + 0.0472019 L-Tryptophan + 0.00309647 Putrescine + 0.241799 L-Isoleucine + 0.00309647 2-Demethylmenaquinone 8 + 0.010648 Stearoylcardiolipin (B. subtilis) + 0.285438 L-Lysine + 0.00309647 Siroheme + 0.00309647 Mg + 0.010648 Phosphatidylglycerol dioctadecanoyl + 35.5403 H2O + 0.50987 Glycine + 0.00309647 Co2+ + 0.0250106 Peptidoglycan polymer (n subunits) + 0.120677 L-Tyrosine + 0.352233 L-Valine + 0.00309647 TPP + 0.127801 L-Methionine + 0.0160207 TTP => 0.0250106 Peptidoglycan polymer (n-1 subunits) + 0.00309647 apo-ACP + 40 H+ + Biomass + 40 ADP + 0.484601 PPi + 0.00309647 Dimethylbenzimidazole + 0.00309647 Cobinamide + 39.9969 Phosphate  (cytosol_0)

15. Peptidoglycan subunit synthesis
   Undecaprenyl-diphospho-N-acetylmuramoyl--N-acetylglucosamine-L-ala-D-glu-meso-2-6-diaminopimeloyl-D-ala-D-ala + Peptidoglycan polymer (n-1 subunits) <=> Bactoprenyl diphosphate + Peptidoglycan polymer (n subunits)  (cytosol_0)
   Genes: XNR_1770 or XNR_4127 or XNR_2736 or XNR_2983

16. methionyl aminopeptidase c
   H2O + ala-L-Thr-L <=> L-Alanine + L-Threonine  (cytosol_0)
   Genes: (XNR_3751 or XNR_2203 or XNR_4618) or XNR_4703 or (XNR_4863 or XNR_4303 or XNR_4308)

17. aminopeptidase, EC 3.4.13.18
   H2O + Ala-Gln <=> L-Alanine + L-Glutamine  (cytosol_0)
   Genes: (XNR_2203 or XNR_4618 or XNR_3751) or XNR_4703 or (XNR_4863 or XNR_4303 or XNR_4308)

18. aminopeptidase, EC 3.4.13.18
   H2O + ala-L-asp-L <=> L-Alanine + L-Aspartate  (cytosol_0)
   Genes: (XNR_3751 or XNR_2203 or XNR_4618) or XNR_4703 or (XNR_4308 or XNR_4303 or XNR_4863)

19. aminopeptidase, EC 3.4.13.18
   H2O + Ala-His <=> L-Alanine + L-Histidine  (cytosol_0)
   Genes: (XNR_4618 or XNR_2203 or XNR_3751) or XNR_4703 or (XNR_4863 or XNR_4308 or XNR_4303)

20. methionyl aminopeptidase c
   H2O + H+ + met-L-ala-L <=> L-Alanine + L-Methionine  (cytosol_0)
   Genes: (XNR_2203 or XNR_4618 or XNR_3751) or XNR_4703 or (XNR_4308 or XNR_4303 or XNR_4863)

21. aminopeptidase, EC 3.4.13.18
   H2O + Gly-Met <=> Glycine + L-Methionine  (cytosol_0)
   Genes: (XNR_4618 or XNR_2203 or XNR_3751) or XNR_4703 or (XNR_4863 or XNR_4308 or XNR_4303)

22. Gly-Leu aminopeptidase, EC 3.4.11.2
   H2O + Gly-Leu <=> Glycine + L-Leucine  (cytosol_0)
   Genes: (XNR_2203 or XNR_4618 or XNR_3751) or XNR_4703 or (XNR_4303 or XNR_4308 or XNR_4863)

23. Glycodeoxycholate amidohydrolase, EC 3.5.1.24
   H2O + Glycodeoxycholate <=> Glycine + Deoxycholate  (cytosol_0)
   Genes: XNR_1346 or XNR_4567 or XNR_0199 or XNR_4150

24. methionyl aminopeptidase c
   H2O + gly-asn-L <=> Glycine + L-Asparagine  (cytosol_0)
   Genes: (XNR_3751 or XNR_4618 or XNR_2203) or XNR_4703 or (XNR_4303 or XNR_4308 or XNR_4863)

25. Taurodeoxycholate amidohydrolase, EC 3.5.1.24
   H2O + Taurodeoxycholate <=> Taurine + Deoxycholate  (cytosol_0)
   Genes: XNR_4150 or XNR_0199 or XNR_4567 or XNR_1346

26. FMN-dependent monooxygenase (taurine), EC 1.14.14.5
   O2 + Taurine + FMNH2 => H2O + FMN + H+ + Sulfite + Aminoacetaldehyde  (cytosol_0)
   Genes: XNR_0168

27. sulphite reductase c, EC 1.8.7.1
   3 H2O + H2S + 3 Oxidizedferredoxin <=> 6 H+ + Sulfite + 3 Reducedferredoxin  (cytosol_0)
   Genes: XNR_0710

28. Ferredoxin:NADP+ oxidoreductase, EC 1.18.1.2
   NADP + H+ + Reducedferredoxin <=> NADPH + Oxidizedferredoxin  (cytosol_0)
   Genes: XNR_2490

29. aldehyde dehydrogenase (aminoacetaldehyde, NAD)
   H2O + NAD + Aminoacetaldehyde => NADH + Glycine + 2 H+  (cytosol_0)
   Genes: XNR_0363 or XNR_1166 or XNR_4006 or XNR_4007 or XNR_3817

30. L-Histidinol:NAD+ oxidoreductase, EC 1.1.1.23
   H2O + 2 NAD + L-Histidinol <=> 2 NADH + 3 H+ + L-Histidine  (cytosol_0)
   Genes: XNR_4824

31. thiazole phosphate synthesis
   ATP + L-Tyrosine + L-Cysteine + 1-deoxy-D-xylulose5-phosphate => H2O + CO2 + PPi + AMP + L-Alanine + 2 H+ + 4-Methyl-5--2-phosphoethyl-thiazole + 4-Hydroxy-benzylalcohol  (cytosol_0)
   Genes: unknown gene and XNR_0587 and unknown gene and XNR_4770 and (XNR_4734 or XNR_0586 or XNR_1347 or XNR_4435 or XNR_4956 or XNR_4723) and unknown gene

32. rxn07056, EC 3.5.1.1, 3.5.1.12, 3.5.1.19
   H2O + Amide <=> NH3 + Carboxylic acid  (cytosol_0)
   Genes: XNR_5395 or XNR_0488

33. 2-Methylpropanoyl-CoA CoA-carbonylmutase, EC 5.4.99.13
   Isobutyryl-CoA <=> Butyryl-CoA  (cytosol_0)
   Genes: XNR_0267

34. Methylenediurea aminohydrolase, EC 3.5.3.21
   2 H2O + 2 H+ + Methylenediurea <=> CO2 + 2 NH3 + N-(Hydroxymethyl)urea  (cytosol_0)
   Genes: XNR_4302

35. N-(Aminomethyl)urea aminohydrolase, EC 3.5.3.21
   H2O + N-(Aminomethyl)urea <=> NH3 + N-(Hydroxymethyl)urea  (cytosol_0)
   Genes: XNR_4302

36. FACOAL160ISO_c, EC 6.2.1.3
   ATP + CoA + fa6 => PPi + AMP + fa6coa  (cytosol_0)
   Genes: XNR_0513 or XNR_4377 or XNR_3583 or XNR_5888 or XNR_4749 or XNR_0403 or XNR_5131 or XNR_0643

37. 14-methyl-pentadecanoyl-ACP:[acyl-carrier-protein] transferase, EC 2.3.1.0
   CoA + 2 H+ + 14-methyl-pentadecanoyl-ACP <=> fa6coa + ACP  (cytosol_0)
   Genes: XNR_0021 or XNR_5918 or XNR_4512 or XNR_5917 or XNR_5916

38. Acyl carrier protein acetyltransferase c
   CoA + Myristoyl-ACP <=> Myristoyl-CoA + ACP  (cytosol_0)
   Genes: XNR_0021 or XNR_5918 or XNR_4512 or XNR_5916 or XNR_5917

39. stearyl-ACP:[acyl-carrier-protein] transferase, EC 2.3.1.3
   CoA + H+ + Octodecanoyl-ACP <=> strcoa + ACP  (cytosol_0)
   Genes: XNR_5918 or XNR_0021 or XNR_5917 or XNR_5916 or XNR_4512

40. 13-methyl-tetra-decanoyl-ACP:[acyl-carrier-protein] transferase, EC 2.3.1.0
   CoA + 2 H+ + 13-methyl-tetra-decanoyl-ACP <=> fa3coa + ACP  (cytosol_0)
   Genes: XNR_5917 or XNR_5916 or XNR_4512 or XNR_5918 or XNR_0021

41. 2-methylbutanoyl-CoA:[acyl-carrier-protein] transferase, EC 2.3.1.0
   2-Methylbutyryl-CoA + ACP <=> CoA + H+ + 2-methylbutyryl-ACP  (cytosol_0)
   Genes: XNR_0021 or XNR_5918 or XNR_4512 or XNR_5917 or XNR_5916

42. 4-methyl-3-oxo-hexanoyl-ACP:malonyl-[acyl-carrier-protein] C-acyltransferase (decarboxylating), EC 2.3.1.0
   Malonyl-acyl-carrierprotein- + 2-methylbutyryl-ACP => CO2 + ACP + 4-methyl-3-oxo-hexanoyl-ACP  (cytosol_0)
   Genes: (XNR_4511 or XNR_0396) and XNR_4509

43. 2-methylpropionyl-CoA:[acyl-carrier-protein] transferase, EC 2.3.1.0
   Isobutyryl-CoA + ACP <=> CoA + H+ + isobutyryl-ACP  (cytosol_0)
   Genes: XNR_4512 or XNR_5916 or XNR_5917 or XNR_0021 or XNR_5918

44. 2-methylpropionyl-ACP:malonyl-[acyl-carrier-protein] C-acyltransferase (decarboxylating), EC 2.3.1.0
   Malonyl-acyl-carrierprotein- + isobutyryl-ACP => CO2 + ACP + 4-methyl-3-oxo-pentanoyl-ACP  (cytosol_0)
   Genes: (XNR_4511 or XNR_0396) and XNR_4509

45. 14-methyl-hexa-decanoyl-ACP:[acyl-carrier-protein] transferase, EC 2.3.1.0
   CoA + 2 H+ + 14-methyl-hexa-decanoyl-ACP <=> fa12coa + ACP  (cytosol_0)
   Genes: XNR_4512 or XNR_5917 or XNR_5916 or XNR_0021 or XNR_5918

46. anteisoheptadecanoyl-1-acylglycerol-3-phosphate O-acyltransferase, EC 2.3.1.51
   fa12coa + 1-anteisoheptadecanoyl-sn-glycerol 3-phosphate => 1,2-dianteisoheptadecanoyl-sn-glycerol 3-phosphate + H+ + CoA  (cytosol_0)
   Genes: unknown gene

47. anteisoheptadecanoyl-phosphatidate cytidylyltransferase, EC 2.7.7.41
   CTP + 1,2-dianteisoheptadecanoyl-sn-glycerol 3-phosphate <=> PPi + H+ + CDP-1,2-dianteisoheptadecanoylglycerol  (cytosol_0)
   Genes: XNR_1196 or XNR_1308

48. anteisoheptadecanoyl-CDPdiacylglycerol-serine O-phosphatidyltransferase, EC 2.7.8.8
   L-Serine + CDP-1,2-dianteisoheptadecanoylglycerol => CMP + 2 H+ + Dianteisoheptadecanoylphosphatidylserine  (cytosol_0)
   Genes: XNR_0462 or XNR_3542

49. anteisoheptadecanoyl-phosphatidylserine decarboxylase, EC 4.1.1.65
   2 H+ + Dianteisoheptadecanoylphosphatidylserine <=> CO2 + Dianteisoheptadecanoylphosphatidylethanolamine  (cytosol_0)
   Genes: XNR_0461

50. anteisoheptadecanoyl-CDPdiacylglycerol:sn-glycerol-3-phosphate 3-phosphatidyltransferase, EC 2.7.8.5
   Glycerol-3-phosphate + CDP-1,2-dianteisoheptadecanoylglycerol <=> CMP + Dianteisoheptadecanoylphosphatidylglycerophosphate  (cytosol_0)
   Genes: XNR_0276 or XNR_1307 or XNR_1110 or XNR_5455

51. anteisoheptadecanoyl-Phosphatidylglycerophosphate phosphohydrolase, EC 3.1.3.27
   H2O + Dianteisoheptadecanoylphosphatidylglycerophosphate => H+ + Dianteisoheptadecanoylphosphatidylglycerol + Phosphate  (cytosol_0)
   Genes: unknown gene

52. anteisoheptadecanoyl-cardiolipin synthase
   2 Dianteisoheptadecanoylphosphatidylglycerol <=> Glycerol + Anteisoheptadecanoylcardiolipin (B. subtilis)  (cytosol_0)
   Genes: XNR_4675

53. stearoyl-cardiolipin synthase
   2 Phosphatidylglycerol dioctadecanoyl <=> Glycerol + Stearoylcardiolipin (B. subtilis)  (cytosol_0)
   Genes: XNR_4675

54. Glycerophosphodiester phosphodiesterase (Glycerophosphoglycerol), EC 3.1.4.46
   H2O + Glycerophosphoglycerol <=> H+ + Glycerol-3-phosphate + Glycerol  (cytosol_0)
   Genes: XNR_0094 or XNR_1182 or XNR_4903 or XNR_2908 or XNR_5425 or XNR_5282

55. isopentadecanoyl-CDPdiacylglycerol:sn-glycerol-3-phosphate 3-phosphatidyltransferase, EC 2.7.8.5
   Glycerol-3-phosphate + CDP-1,2-diisopentadecanoylglycerol <=> CMP + Diisopentadecanoylphosphatidylglycerophosphate  (cytosol_0)
   Genes: XNR_5455 or XNR_1110 or XNR_1307 or XNR_0276

56. Lysophospholipase L2 (2-acylglycerophosphotidate, n-C12:0), EC 3.1.1.5
   H2O + 2-dodecanoyl-sn-glycerol 3-phosphate <=> 2 H+ + Glycerol-3-phosphate + ddca  (cytosol_0)
   Genes: XNR_0249

57. Lysophospholipase L1 (2-acylglycerophosphotidate, n-C12:0) (periplasm), EC 3.1.1.5
   H2O + 1-dodecanoyl-sn-glycerol 3-phosphate <=> H+ + Glycerol-3-phosphate + ddca  (cytosol_0)
   Genes: XNR_0249

58. Lysophospholipase L2 (2-acylglycerophosphotidate, n-C18:1), EC 3.1.1.5
   H2O + 2-octadec-11-enoyl-sn-glycerol 3-phosphate <=> 2 H+ + Glycerol-3-phosphate + octadecenoate  (cytosol_0)
   Genes: XNR_0249

59. Lysophospholipase L1 (2-acylglycerophosphotidate, n-C18:1) (periplasm), EC 3.1.1.5
   H2O + 1-octadec-11-enoyl-sn-glycerol 3-phosphate <=> 2 H+ + Glycerol-3-phosphate + octadecenoate  (cytosol_0)
   Genes: XNR_0249

60. anteisopentadecanoyl-CDPdiacylglycerol:sn-glycerol-3-phosphate 3-phosphatidyltransferase, EC 2.7.8.5
   Glycerol-3-phosphate + CDP-1,2-dianteisopentadecanoylglycerol <=> CMP + Dianteisopentadecanoylphosphatidylglycerophosphate  (cytosol_0)
   Genes: XNR_1110 or XNR_1307 or XNR_5455 or XNR_0276

61. Lysophospholipase L1 (2-acylglycerophosphotidate, n-C16:0) (periplasm), EC 3.1.1.5
   H2O + 1-hexadecanoyl-sn-glycerol 3-phosphate <=> 2 H+ + Glycerol-3-phosphate + Palmitate  (cytosol_0)
   Genes: XNR_0249

62. Phosphatidylglycerol synthase (n-C16:0), EC 2.7.8.5
   Glycerol-3-phosphate + CDP-1,2-dihexadecanoylglycerol <=> CMP + Phosphatidylglycerophosphate dihexadecanoyl  (cytosol_0)
   Genes: XNR_0276 or XNR_1307 or XNR_1110 or XNR_5455

63. Phosphatidylglycerol synthase (n-C18:1), EC 2.7.8.5
   Glycerol-3-phosphate + CDP-1,2-dioctadec-11-enoylglycerol <=> CMP + Phosphatidylglycerophosphate dioctadec-11-enoyl  (cytosol_0)
   Genes: XNR_1110 or XNR_1307 or XNR_5455 or XNR_0276

64. Lysophospholipase L2 (2-acylglycerophosphotidate, n-C18:0), EC 3.1.1.5
   H2O + 2-octadecanoyl-sn-glycerol 3-phosphate <=> 2 H+ + Glycerol-3-phosphate + ocdca  (cytosol_0)
   Genes: XNR_0249

65. sn-glycerol 3-phosphate:ubiquinone oxidoreductase, EC 1.1.5.3
   Glycerol-3-phosphate + Q <=> Glycerone-phosphate + QH2  (cytosol_0)
   Genes: XNR_5833 or XNR_3809

66. sn-glycerol 3-phosphate:quinone oxidoreductase, EC 1.1.5.3
   Glycerol-3-phosphate + Chinone <=> Glycerone-phosphate + Quinol  (cytosol_0)
   Genes: XNR_5833 or XNR_3809

67. Arbutin 6-phosphate glucohydrolase, EC 3.2.1.86
   H2O + Arbutin-6P <=> D-glucose-6-phosphate + Quinol  (cytosol_0)
   Genes: XNR_4287

68. myo Inositol 1 phosphate synthase c
   Inositol 1-phosphate <=> D-glucose-6-phosphate  (cytosol_0)
   Genes: XNR_0388 or XNR_2985

69. D glucose 6 phosphate aldose ketose isomerase c, EC 5.3.1.9
   D-glucose-6-phosphate <=> D-fructose-6-phosphate  (cytosol_0)
   Genes: XNR_4924

70. ADP:D-fructose-6-phosphate 1-phosphotransferase, EC 2.7.1.146
   ADP + D-fructose-6-phosphate <=> AMP + 2 H+ + D-fructose-1,6-bisphosphate  (cytosol_0)
   Genes: XNR_4847 or XNR_0371

71. ATP:D-fructose 6-phosphotransferase, EC 2.7.1.1, 2.7.1.4
   ATP + D-Fructose <=> ADP + H+ + D-fructose-6-phosphate  (cytosol_0)
   Genes: XNR_0625

72. D mannose 6 phosphate aldose ketose isomerase c, EC 5.3.1.8
   D-mannose-6-phosphate <=> D-fructose-6-phosphate  (cytosol_0)
   Genes: XNR_1910 or XNR_0359

73. beta D fructose 2 6 bisphosphate 2 phosphohydrolase c, EC 3.1.3.46
   H2O + D-Fructose 2,6-bisphosphate <=> Phosphate + 2 H+ + D-fructose-6-phosphate  (cytosol_0)
   Genes: XNR_3310

74. Lysophospholipase L1 (2-acylglycerophosphotidate, n-C18:0) (periplasm), EC 3.1.1.5
   H2O + 1-octadecanoyl-sn-glycerol 3-phosphate <=> H+ + Glycerol-3-phosphate + ocdca  (cytosol_0)
   Genes: XNR_0249

75. isohexadecanoyl-CDPdiacylglycerol:sn-glycerol-3-phosphate 3-phosphatidyltransferase, EC 2.7.8.5
   Glycerol-3-phosphate + CDP-1,2-diisohexadecanoylglycerol <=> CMP + Diisohexadecanoylphosphatidylglycerophosphate  (cytosol_0)
   Genes: XNR_5455 or XNR_1307 or XNR_1110 or XNR_0276

76. Lysophospholipase L2 (2-acylglycerophosphotidate, n-C16:1), EC 3.1.1.5
   H2O + 2-hexadec-9-enoyl-sn-glycerol 3-phosphate <=> 2 H+ + Glycerol-3-phosphate + hexadecenoate  (cytosol_0)
   Genes: XNR_0249

77. glycerol-3-phosphate dehydrogenase (menaquinone-8), EC 1.1.99.5
   Glycerol-3-phosphate + Menaquinone 8 => Glycerone-phosphate + Menaquinol 8  (cytosol_0)
   Genes: XNR_5167

78. fumarate reductase, EC 1.3.99.1
   Fumarate + Menaquinol 8 <=> Succinate + Menaquinone 8  (cytosol_0)
   Genes: (XNR_3934 or XNR_5663) or (XNR_3936 and unknown gene and XNR_3935 and unknown genes or ((XNR_5663 or XNR_3934) and (XNR_3933 or XNR_5664))

79. fumarate reductase, EC 1.3.99.1
   Fumarate + 2-Demethylmenaquinol 8 <=> Succinate + 2-Demethylmenaquinone 8  (cytosol_0)
   Genes: (XNR_3934 or XNR_5663) or unknown genes and XNR_3936 and XNR_3935 and unknown genes or ((XNR_3933 or XNR_5664) and (XNR_5663 or XNR_3934))

80. quinone reductase c, EC 1.6.5.2, 1.6.5.3
   NADH + H+ + 2-Demethylmenaquinone 8 => NAD + 2-Demethylmenaquinol 8  (cytosol_0)
   Genes: XNR_2807 or XNR_2628 or XNR_1999

81. S-adenosylmethione:2-demethylmenaquinone methyltransferase
   S-Adenosyl-L-methionine + 2-Demethylmenaquinone 8 => S-Adenosyl-homocysteine + H+ + Menaquinone 8  (cytosol_0)
   Genes: unknown gene

82. S Adenosyl L methionine unsaturated phospholipid methyltransferase methenylating c, EC 2.1.1.16
   S-Adenosyl-L-methionine + Phospholipid olefinic fatty acid <=> S-Adenosyl-homocysteine + H+ + Phospholipid methylene fatty acid  (cytosol_0)
   Genes: XNR_3626

83. S adenosyl L methionine E prop 1 ene 1 2 3 tricarboxylate 2 O methyltransferase c, EC 2.1.1.144
   S-Adenosyl-L-methionine + trans-Aconitate <=> S-Adenosyl-homocysteine + (E)-3-(Methoxycarbonyl)pent-2-enedioate  (cytosol_0)
   Genes: XNR_2073

84. S-adenosylmethione:2-demthylmenaquinone methyltransferase (menaquinone 7)
   Menaquinone 7 + S-Adenosyl-homocysteine + H+ => S-Adenosyl-L-methionine + 2dmmq7  (cytosol_0)
   Genes: unknown gene

85. Biotin synthase, EC 2.8.1.6
   S-Adenosyl-L-methionine + S + Dethiobiotin => L-Methionine + H+ + BIOT + 5'-Deoxyadenosine  (cytosol_0)
   Genes: XNR_5560

86. Biotin:apo-[propionyl-CoA:carbon-dioxide ligase (ADP-forming)], EC 6.3.4.10
   ATP + BIOT + Apo-[propionyl-CoA-carboxylase (ATP-hydrolysing)] <=> PPi + AMP + H+ + Holo-[propionyl-CoA-carboxylase (ATP-hydrolysing)]  (cytosol_0)
   Genes: XNR_4433

87. S Adenosyl L methionine tRNA uridine 3 3 amino 3 carboxypropyltransferase c, EC 2.5.1.25
   S-Adenosyl-L-methionine + tRNA uridine <=> 2 H+ + 5-Methylthioadenosine + tRNA 3-(3-amino-3-carboxypropyl)-uridine  (cytosol_0)
   Genes: XNR_5683

88. Methyltransferase_c, EC 2.1.1.-
   S-Adenosyl-L-methionine + Tetrahydropteroyltri-L-glutamate => S-Adenosyl-homocysteine + H+ + 5-Methyltetrahydropteroyltri-L-glutamate  (cytosol_0)
   Genes: XNR_0885

89. 1 4 dihydroxy 2 naphthoate octaprenyltransferase c
   NADH + H+ + 2dmmq7 + CO2 + PPi => 1-4-Dihydroxy-2-naphthoate + all-trans-Heptaprenyl diphosphate + NAD  (cytosol_0)
   Genes: unknown gene

90. rxn12008, EC 2.5.1.-
   Isopentenyldiphosphate + all-trans-Heptaprenyl diphosphate => PPi + H+ + Farnesylfarnesylgeraniol  (cytosol_0)
   Genes: XNR_3654

91. E octaprenyl diphosphate isopentenyl diphosphate octaprenyltranstransferase c, EC 2.5.1.-, 2.5.1.84, 2.5.1.85
   Isopentenyldiphosphate + Farnesylfarnesylgeraniol => PPi + H+ + Solanesyl diphosphate  (cytosol_0)
   Genes: XNR_3654

92. NADH dehydrogenase (menaquinone-8 & 0 protons), EC 1.6.5.3
   NADH + H+ + Menaquinone 8 => NAD + Menaquinol 8  (cytosol_0)
   Genes: XNR_1999 or XNR_2628 or XNR_2807

93. Phosphatidylglycerol synthase (n-C18:0), EC 2.7.8.5
   Glycerol-3-phosphate + CDP-1,2-dioctadecanoylglycerol <=> CMP + Phosphatidylglycerophosphate dioctadecanoyl  (cytosol_0)
   Genes: XNR_5455 or XNR_1110 or XNR_1307 or XNR_0276

94. Lysophospholipase L2 (2-acylglycerophosphotidate, n-C16:0), EC 3.1.1.5
   H2O + 2-hexadecanoyl-sn-glycerol 3-phosphate <=> 2 H+ + Glycerol-3-phosphate + Palmitate  (cytosol_0)
   Genes: XNR_0249

95. Phosphatidylglycerol synthase (n-C14:1), EC 2.7.8.5
   Glycerol-3-phosphate + CDP-1,2-ditetradec-7-enoylglycerol <=> CMP + Phosphatidylglycerophosphate ditetradec-7-enoyl  (cytosol_0)
   Genes: XNR_0276 or XNR_5455 or XNR_1110 or XNR_1307

96. Lysophospholipase L2 (2-acylglycerophosphotidate, n-C14:0), EC 3.1.1.5
   H2O + 2-tetradecanoyl-sn-glycerol 3-phosphate <=> 2 H+ + Glycerol-3-phosphate + Myristic acid  (cytosol_0)
   Genes: XNR_0249

97. Phosphatidylglycerol synthase (n-C14:0), EC 2.7.8.5
   Glycerol-3-phosphate + CDP-1,2-ditetradecanoylglycerol <=> CMP + Phosphatidylglycerophosphate ditetradecanoyl  (cytosol_0)
   Genes: XNR_1110 or XNR_1307 or XNR_5455 or XNR_0276

98. isoheptadecanoyl-CDPdiacylglycerol:sn-glycerol-3-phosphate 3-phosphatidyltransferase, EC 2.7.8.5
   Glycerol-3-phosphate + CDP-1,2-diisoheptadecanoylglycerol <=> CMP + Diisoheptadecanoylphosphatidylglycerophosphate  (cytosol_0)
   Genes: XNR_1110 or XNR_1307 or XNR_5455 or XNR_0276

99. isoheptadecanoyl-Phosphatidylglycerophosphate phosphohydrolase, EC 3.1.3.27
   H2O + Diisoheptadecanoylphosphatidylglycerophosphate => H+ + Phosphate + Diisoheptadecanoylphosphatidylglycerol  (cytosol_0)
   Genes: unknown gene

100. isoheptadecanoyl-cardiolipin synthase
   2 Diisoheptadecanoylphosphatidylglycerol <=> Glycerol + Isoheptadecanoylcardiolipin (B. subtilis)  (cytosol_0)
   Genes: XNR_4675

101. myristoyl-cardiolipin synthase
   2 Phosphatidylglycerol ditetradecanoyl <=> Glycerol + Myristoylcardiolipin (B. subtilis)  (cytosol_0)
   Genes: XNR_4675

102. isohexadecanoyl-cardiolipin synthase
   2 Diisohexadecanoylphosphatidylglycerol <=> Glycerol + Isohexadecanoylcardiolipin (B. subtilis)  (cytosol_0)
   Genes: XNR_4675

103. isopentadecanoyl-cardiolipin synthase
   2 Diisopentadecanoylphosphatidylglycerol <=> Glycerol + Isopentadecanoylcardiolipin (B. subtilis)  (cytosol_0)
   Genes: XNR_4675

104. palmitoyl-cardiolipin synthase
   2 Phosphatidylglycerol dihexadecanoyl <=> Glycerol + Palmitoylcardiolipin (B. subtilis)  (cytosol_0)
   Genes: XNR_4675

105. isotetradecanoyl-cardiolipin synthase
   2 Diisotetradecanoylphosphatidylglycerol <=> Glycerol + Isotetradecanoylcardiolipin (B. subtilis)  (cytosol_0)
   Genes: XNR_4675

106. anteisopentadecanoyl-cardiolipin synthase
   2 Dianteisopentadecanoylphosphatidylglycerol <=> Glycerol + Anteisopentadecanoylcardiolipin (B. subtilis)  (cytosol_0)
   Genes: XNR_4675

107. Lysophospholipase L1 (2-acylglycerophosphotidate, n-C16:1) (periplasm), EC 3.1.1.5
   H2O + 1-hexadec-9-enoyl-sn-glycerol 3-phosphate <=> 2 H+ + Glycerol-3-phosphate + hexadecenoate  (cytosol_0)
   Genes: XNR_0249

108. isotetradecanoyl-CDPdiacylglycerol:sn-glycerol-3-phosphate 3-phosphatidyltransferase, EC 2.7.8.5
   Glycerol-3-phosphate + CDP-1,2-diisotetradecanoylglycerol <=> CMP + Diisotetradecanoylphosphatidylglycerophosphate  (cytosol_0)
   Genes: XNR_0276 or XNR_5455 or XNR_1307 or XNR_1110

109. Lysophospholipase L1 (2-acylglycerophosphotidate, n-C14:0) (periplasm), EC 3.1.1.5
   H2O + 1-tetradecanoyl-sn-glycerol 3-phosphate <=> H+ + Glycerol-3-phosphate + Myristic acid  (cytosol_0)
   Genes: XNR_0249

110. Phosphatidylglycerol synthase (n-C12:0), EC 2.7.8.5
   Glycerol-3-phosphate + CDP-1,2-didodecanoylglycerol <=> CMP + Phosphatidylglycerophosphate didodecanoyl  (cytosol_0)
   Genes: XNR_5455 or XNR_1307 or XNR_1110 or XNR_0276

111. Phosphatidylglycerol synthase (n-C16:1), EC 2.7.8.5
   Glycerol-3-phosphate + CDP-1,2-dihexadec-9-enoylglycerol <=> CMP + Phosphatidylglycerophosphate dihexadec-9-enoyl  (cytosol_0)
   Genes: XNR_0276 or XNR_1110 or XNR_1307 or XNR_5455

112. isoheptadecanoyl-glycerol-3-phosphate O-acyltransferase, EC 2.3.1.15
   fa11coa + Glycerol-3-phosphate => CoA + 1-isoheptadecanoyl-sn-glycerol 3-phosphate  (cytosol_0)
   Genes: unknown gene

113. isoheptadecanoyl-1-acylglycerol-3-phosphate O-acyltransferase, EC 2.3.1.51
   fa11coa + 1-isoheptadecanoyl-sn-glycerol 3-phosphate => 1,2-diisoheptadecanoyl-sn-glycerol 3-phosphate + H+ + CoA  (cytosol_0)
   Genes: unknown gene

114. isoheptadecanoyl-phosphatidate cytidylyltransferase, EC 2.7.7.41
   CTP + 1,2-diisoheptadecanoyl-sn-glycerol 3-phosphate <=> PPi + H+ + CDP-1,2-diisoheptadecanoylglycerol  (cytosol_0)
   Genes: XNR_1308 or XNR_1196

115. isoheptadecanoyl-CDPdiacylglycerol-serine O-phosphatidyltransferase, EC 2.7.8.8
   L-Serine + CDP-1,2-diisoheptadecanoylglycerol => CMP + 2 H+ + Diisoheptadecanoylphosphatidylserine  (cytosol_0)
   Genes: XNR_0462 or XNR_3542

116. isoheptadecanoyl-phosphatidylserine decarboxylase, EC 4.1.1.65
   2 H+ + Diisoheptadecanoylphosphatidylserine <=> CO2 + Diisoheptadecanoylphosphatidylethanolamine  (cytosol_0)
   Genes: XNR_0461

117. anteisoheptadecanoyl-glycerol-3-phosphate O-acyltransferase, EC 2.3.1.15
   Glycerol-3-phosphate + fa12coa => 1-anteisoheptadecanoyl-sn-glycerol 3-phosphate + CoA  (cytosol_0)
   Genes: unknown gene

118. Lysophospholipase L2 (2-acylglycerophosphoethanolamine, n-C14:0), EC 3.1.1.5
   H2O + 2-Acyl-sn-glycero-3-phosphoethanolamine tetradecanoyl <=> H+ + Glycerophosphoethanolamine + Myristic acid  (cytosol_0)
   Genes: XNR_0249

119. Lysophospholipase L1 (2-acylglycerophosphoethanolamine, n-C16:1) (periplasm), EC 3.1.1.5
   H2O + 1-Acyl-sn-glycero-3-phosphoethanolamine hexadec-9-enoyl <=> H+ + Glycerophosphoethanolamine + hexadecenoate  (cytosol_0)
   Genes: XNR_0249

120. Lysophospholipase L2 (2-acylglycerophosphoethanolamine, n-C12:0), EC 3.1.1.5
   H2O + 2-Acyl-sn-glycero-3-phosphoethanolamine dodecanoyl <=> H+ + Glycerophosphoethanolamine + ddca  (cytosol_0)
   Genes: XNR_0249

121. Lysophospholipase L1 (2-acylglycerophosphoethanolamine, n-C18:1) (periplasm), EC 3.1.1.5
   H2O + L-2-Lysophosphatidylethanolamine <=> H+ + Glycerophosphoethanolamine + octadecenoate  (cytosol_0)
   Genes: XNR_0249

122. Lysophospholipase L2 (2-acylglycerophosphoethanolamine, n-C16:0), EC 3.1.1.5
   H2O + 2-Acyl-sn-glycero-3-phosphoethanolamine (n-C16:0) <=> H+ + Palmitate + Glycerophosphoethanolamine  (cytosol_0)
   Genes: XNR_0249

123. Lysophospholipase L1 (2-acylglycerophosphoglycerol, n-C16:0) (periplasm), EC 3.1.1.5
   H2O + 1-Acyl-sn-glycero-3-phosphoglycerol hexadecanoyl <=> H+ + Palmitate + Glycerophosphoglycerol  (cytosol_0)
   Genes: XNR_0249

124. Lysophospholipase L2 (2-acylglycerophosphoglycerol, n-C16:0), EC 3.1.1.5
   H2O + 2-Acyl-sn-glycero-3-phosphoglycerol hexadecanoyl <=> H+ + Palmitate + Glycerophosphoglycerol  (cytosol_0)
   Genes: XNR_0249

125. Lysophospholipase L1 (2-acylglycerophosphoethanolamine, n-C16:0) (periplasm), EC 3.1.1.5
   H2O + 1-Acyl-sn-glycero-3-phosphoethanolamine hexadecanoyl <=> H+ + Palmitate + Glycerophosphoethanolamine  (cytosol_0)
   Genes: XNR_0249

126. Lysophospholipase L2 (2-acylglycerophosphoethanolamine, n-C18:1), EC 3.1.1.5
   H2O + 2-Acyl-sn-glycero-3-phosphoethanolamine octadec-11-enoyl <=> H+ + Glycerophosphoethanolamine + octadecenoate  (cytosol_0)
   Genes: XNR_0249